One subsystem of AGORA2 Helicobacter pylori Hp A 6, a genome-scale metabolic model of Helicobacter pylori Hp A 6, version 2.01: 35 reactions and 26 genes.
Reactions are grouped by the subsystem they have in other AGORA2 strains.

1. R07384
   CMP + 2 proton + Plasmenylethanolamine <-> 1-Alkenyl-2-acylglycerol + CDP-ethanolamine(1-)  (cytoplasm)
   Genes: WP_000967082.1 or DV51_RS04990
   MetaNetX MNXR17268

2. Ethanolamine ammonia-lyase, EC 4.3.1.7
   Ethanolamine -> Acetaldehyde + Ammonium  (cytoplasm)
   Genes: DV51_RS08105 or WP_000893817.1
   Rhea 15316; KEGG R00749; MetaNetX MNXR97968

3. glucosamine-1-phosphate N-acetyltransferase, EC 2.3.1.157
   Acetyl-CoA + D-Glucosamine 1-phosphate -> N-Acetyl-D-glucosamine 1-phosphate + Coenzyme A + proton  (cytoplasm)
   Genes: 992052.3.721_5_4.peg
   MetaNetX MNXR2417

4. glutamine synthetase (uaaAgld), EC 6.3.1.2
   ATP + Ammonium + Undecaprenyl-diphospho-N-acetylmuramoyl-(N-acetylglucosamine)-L-alanyl-D-glutamyl-L-lysyl-D-alanyl-D-alanine -> ADP + proton + hydrogenphosphate + Undecaprenyl-diphospho-N-acetylmuramoyl-(N-acetylglucosamine)-L-alanyl-D-glutaminyl-L-lysyl-D-alanyl-D-alanine  (cytoplasm)
   Genes: DV51_RS05075
   MetaNetX MNXR83019

5. Hexadecanoyl(palmitoyl)-glycerol-3-phosphate O-acyltransferase
   Glycerol 3-phosphate + fa6coa,Iso-C16:0 CoA Isohexadecanoyl-CoA <-> 1-hexadecanoyl-sn-glycerol 3-phosphate + Coenzyme A  (cytoplasm)
   Genes: WP_001874782.1 or (DV51_RS03710 and DV51_RS10010)
   MetaNetX MNXR80496

6. phosphoglucosamine mutase, EC 5.4.2.10
   D-Glucosamine 1-phosphate <-> D-Glucosamine 6-phosphate  (cytoplasm)
   Genes: 992052.3.135_3.peg or 992052.3.1361_3.peg
   MetaNetX MNXR4183

7. Stearoyl-glycerol-3-phosphate O-acyltransferase
   Glycerol 3-phosphate + Stearoyl-CoA (n-C18:0CoA) -> 1-octadecanoyl-sn-glycerol 3-phosphate + Coenzyme A  (cytoplasm)
   Genes: WP_001874782.1 or (DV51_RS03710 and DV51_RS10010)
   MetaNetX MNXR92341

8. Tetradecanoyl-CoA(myristoyl)-glycerol-3-phosphate O-acyltransferase
   Glycerol 3-phosphate + Tetradecanoyl-CoA (n-C14:0CoA) <-> 1-tetradecanoyl-sn-glycerol 3-phosphate + Coenzyme A  (cytoplasm)
   Genes: WP_001874782.1 or (DV51_RS03710 and DV51_RS10010)
   MetaNetX MNXR28660

9. DTDP-4-Dehydrorhamnose 3, 5-Epimerase, EC 5.1.3.13
   dTDP-4-dehydro-6-deoxy-alpha-D-glucose(2-) -> dTDP-4-dehydro-6-deoxy-L-mannose(2-)  (cytoplasm)
   MetaNetX MNXR74752

10. myristoyl-lipoteichoic acid synthesis (n=24), linked, N-acetylglucosamine substituted, EC 2.7.8.-
   Myristoyllipoteichoic acid (n=24), linked, unsubstituted + 24 UDP-N-acetyl-alpha-D-glucosamine(2-) <-> 24 proton + Myristoyllipoteichoic acid (n=24), linked, N-acetyl-D-glucosamine + 24 UDP  (cytoplasm)
   Genes: DV51_RS02690
   MetaNetX MNXR67455

11. palmitoyl-lipoteichoic acid synthesis (n=24), linked, N-acetylglucosamine substituted, EC 2.7.8.-
   Palmitoyllipoteichoic acid (n=24), linked, unsubstituted + 24 UDP-N-acetyl-alpha-D-glucosamine(2-) <-> 24 proton + Palmitoyllipoteichoic acid (n=24), linked, N-acetyl-D-glucosamine + 24 UDP  (cytoplasm)
   Genes: DV51_RS02690
   MetaNetX MNXR67454

12. stearoyl-lipoteichoic acid synthesis (n=24), linked, N-acetylglucosamine substituted, EC 2.7.8.-
   Stearoyllipoteichoic acid (n=24), linked, unsubstituted + 24 UDP-N-acetyl-alpha-D-glucosamine(2-) <-> 24 proton + Stearoyllipoteichoic acid (n=24), linked, N-acetyl-D-glucosamine + 24 UDP  (cytoplasm)
   Genes: DV51_RS02690
   MetaNetX MNXR67456

13. anteisopentadecanoyl-lipoteichoic acid synthesis (n=24), linked, N-acetylglucosamine substituted, EC 2.7.8.-
   Anteisopentadecanoyllipoteichoic acid (n=24), linked, unsubstituted + 24 UDP-N-acetyl-alpha-D-glucosamine(2-) <-> Anteisopentadecanoyllipoteichoic acid (n=24), linked, N-acetyl-D-glucosamine + 24 proton + 24 UDP  (cytoplasm)
   Genes: DV51_RS02690
   MetaNetX MNXR67461

14. anteisoheptadecanoyl-lipoteichoic acid synthesis (n=24), linked, N-acetylglucosamine substituted, EC 2.7.8.-
   Anteisoheptadecanoyllipoteichoic acid (n=24), linked, unsubstituted + 24 UDP-N-acetyl-alpha-D-glucosamine(2-) <-> Anteisoheptadecanoyllipoteichoic acid (n=24), linked, N-acetyl-D-glucosamine + 24 proton + 24 UDP  (cytoplasm)
   Genes: DV51_RS02690
   MetaNetX MNXR67458

15. isotetradecanoyl-lipoteichoic acid synthesis (n=24), linked, N-acetylglucosamine substituted, EC 2.7.8.-
   Isotetradecanoyllipoteichoic acid (n=24), linked, unsubstituted + 24 UDP-N-acetyl-alpha-D-glucosamine(2-) <-> 24 proton + Isotetradecanoyllipoteichoic acid (n=24), linked, N-acetyl-D-glucosamine + 24 UDP  (cytoplasm)
   Genes: DV51_RS02690
   MetaNetX MNXR67459

16. isopentadecanoyl-lipoteichoic acid synthesis (n=24), linked, N-acetylglucosamine substituted, EC 2.7.8.-
   Isopentadecanoyllipoteichoic acid (n=24), linked, unsubstituted + 24 UDP-N-acetyl-alpha-D-glucosamine(2-) <-> 24 proton + Isopentadecanoyllipoteichoic acid (n=24), linked, N-acetyl-D-glucosamine + 24 UDP  (cytoplasm)
   Genes: DV51_RS02690
   MetaNetX MNXR67460

17. isohexadecanoyl-lipoteichoic acid synthesis (n=24), linked, N-acetylglucosamine substituted, EC 2.7.8.-
   Isohexadecanoyllipoteichoic acid (n=24), linked, unsubstituted + 24 UDP-N-acetyl-alpha-D-glucosamine(2-) <-> 24 proton + Isohexadecanoyllipoteichoic acid (n=24), linked, N-acetyl-D-glucosamine + 24 UDP  (cytoplasm)
   Genes: DV51_RS02690
   MetaNetX MNXR67462

18. isoheptadecanoyl-lipoteichoic acid synthesis (n=24), linked, N-acetylglucosamine substituted, EC 2.7.8.-
   Isoheptadecanoyllipoteichoic acid (n=24), linked, unsubstituted + 24 UDP-N-acetyl-alpha-D-glucosamine(2-) <-> 24 proton + Isoheptadecanoyllipoteichoic acid (n=24), linked, N-acetyl-D-glucosamine + 24 UDP  (cytoplasm)
   Genes: DV51_RS02690
   MetaNetX MNXR67457

19. UDP-N-acetylenolpyruvoylglucosamine reductase, EC 1.1.1.158
   proton + Nicotinamide adenine dinucleotide phosphate - reduced + UDP-N-acetyl-3-O-(1-carboxyvinyl)-D-glucosamine -> Nicotinamide adenine dinucleotide phosphate + UDP-N-acetylmuramate  (cytoplasm)
   Genes: DV51_RS09550 or WP_000894441.1
   MetaNetX MNXR55988

20. UDP-N-acetylmuramoyl-L-alanine synthetase, EC 6.3.2.8
   L-alanine + ATP + UDP-N-acetylmuramate -> ADP + proton + hydrogenphosphate + UDP-N-acetylmuramoyl-L-alanine  (cytoplasm)
   Genes: DV51_RS05605 or WP_000897489.1
   MetaNetX MNXR55986

21. UDP-N-acetylmuramoyl-L-alanyl-D-glutamate synthetase, EC 6.3.2.9
   ATP + D-Glutamate + UDP-N-acetylmuramoyl-L-alanine -> ADP + proton + hydrogenphosphate + UDP-N-acetylmuramoyl-L-alanyl-D-glutamate  (cytoplasm)
   Genes: WP_000703449.1 or DV51_RS04995
   MetaNetX MNXR5205

22. UDP-N-acetylmuramoyl-L-alanyl-D-glutamate:L-lysine ligase
   ATP + L-lysine + UDP-N-acetylmuramoyl-L-alanyl-D-glutamate <-> ADP + proton + hydrogenphosphate + UDP-N-acetylmuramoyl-L-alanyl-alpha-D-glutamyl-L-lysine  (cytoplasm)
   Genes: WP_000816525.1 or DV51_RS06265

23. UDP-N-acetylmuramoyl-L-alanyl-D-glutamyl-meso-2,6-diaminopimelate synthetase, EC 6.3.2.13
   meso-2,6-Diaminoheptanedioate + ATP + UDP-N-acetylmuramoyl-L-alanyl-D-glutamate -> ADP + proton + hydrogenphosphate + UDP-N-acetylmuramoyl-L-alanyl-D-gamma-glutamyl-meso-2,6-diaminopimelate  (cytoplasm)
   Genes: DV51_RS09935
   MetaNetX MNXR5186

24. UDP-N-acetylmuramoyl-L-alanyl-D-glutamyl-meso-2,6-diaminopimeloyl-D-alanyl-D-alanine synthetase, EC 6.3.2.15
   D-Alanyl-D-alanine + ATP + UDP-N-acetylmuramoyl-L-alanyl-D-gamma-glutamyl-meso-2,6-diaminopimelate -> ADP + proton + hydrogenphosphate + UDP-N-acetylmuramoyl-L-alanyl-D-glutamyl-meso-2,6-diaminopimeloyl-D-alanyl-D-alanine  (cytoplasm)
   MetaNetX MNXR5251

25. phospho-N-acetylmuramoyl-pentapeptide-transferase (meso-2,6-diaminopimelate), EC 2.7.8.13
   Undecaprenyl phosphate + UDP-N-acetylmuramoyl-L-alanyl-D-glutamyl-meso-2,6-diaminopimeloyl-D-alanyl-D-alanine -> Undecaprenyl-diphospho-N-acetylmuramoyl-L-alanyl-D-glutamyl-meso-2,6-diaminopimeloyl-D-alanyl-D-alanine + UMP  (cytoplasm)
   Genes: DV51_RS04990 or WP_000967082.1
   MetaNetX MNXR4101

26. UDP-N-acetylglucosamine-N-acetylmuramyl-(pentapeptide)pyrophosphoryl-undecaprenol N-acetylglucosamine transferase, EC 2.4.1.227
   UDP-N-acetyl-alpha-D-glucosamine(2-) + Undecaprenyl-diphospho-N-acetylmuramoyl-L-alanyl-D-glutamyl-meso-2,6-diaminopimeloyl-D-alanyl-D-alanine -> proton + Undecaprenyl-diphospho-N-acetylmuramoyl-(N-acetylglucosamine)-L-ala-D-glu-meso-2,6-diaminopimeloyl-D-ala-D-ala + UDP  (cytoplasm)
   Genes: WP_000666637.1 or DV51_RS08330
   MetaNetX MNXR55985

27. glutamine synthetase (uaagmda), EC 6.3.1.2
   ATP + Ammonium + Undecaprenyl-diphospho-N-acetylmuramoyl-(N-acetylglucosamine)-L-ala-D-glu-meso-2,6-diaminopimeloyl-D-ala-D-ala -> ADP + proton + hydrogenphosphate + Undecaprenyl-diphospho-N-acetylmuramoyl-(N-acetylglucosamine)-L-alanyl-D-glutaminyl-meso-2,6-diaminopimeloyl-D-alanyl-D-alanine  (cytoplasm)
   Genes: DV51_RS05075
   MetaNetX MNXR83021

28. Peptidoglycan subunit synthesis
   Peptidoglycan polymer (n-1 subunits) + proton + Undecaprenyl-diphospho-N-acetylmuramoyl-(N-acetylglucosamine)-L-ala-D-glu-meso-2,6-diaminopimeloyl-D-ala-D-ala -> Peptidoglycan polymer (n subunits) + Carbon dioxide + Undecaprenyl diphosphate  (cytoplasm)
   Genes: DV51_RS05485
   MetaNetX MNXR67415

29. undecaprenyl-diphosphatase, EC 3.6.1.27
   Water + Undecaprenyl diphosphate -> proton + hydrogenphosphate + Undecaprenyl phosphate  (cytoplasm)
   MetaNetX MNXR55989

30. UDP-N-acetylglucosamine:undecaprenylphosphate N-acetylglucosamine -1-phosphate transferase, EC 2.7.8.33
   UDP-N-acetyl-alpha-D-glucosamine(2-) + Undecaprenyl phosphate -> UMP + Undecaprenyl diphospho N-acetyl-glucosamine  (cytoplasm)
   Genes: DV51_RS02690
   MetaNetX MNXR81467

31. phospho-N-acetylmuramoyl-pentapeptide-transferase (gamma-glutamate), EC 2.7.8.13
   UDP-N-acetylmuramoyl-L-alanyl-gamma-D-glutamyl-L-lysyl-D-alanyl-D-alanine + Undecaprenyl phosphate -> Undecaprenyl-diphospho-N-acetylmuramoyl-L-alanyl-gamma-D-glutamyl-L-lysyl-D-alanyl-D-alanine + UMP  (cytoplasm)
   Genes: DV51_RS04990 or WP_000967082.1
   MetaNetX MNXR55822

32. UDP-N-acetylglucosamine-N-acetylmuramyl-(pentapeptide)pyrophosphoryl-undecaprenol N-acetylglucosamine transferase, EC 2.4.1.227
   Undecaprenyl-diphospho-N-acetylmuramoyl-L-alanyl-gamma-D-glutamyl-L-lysyl-D-alanyl-D-alanine + UDP-N-acetyl-alpha-D-glucosamine(2-) -> proton + Undecaprenyl-diphospho-N-acetylmuramoyl-(N-acetylglucosamine)-L-alanyl-gamma-D-glutamyl-L-lysyl-D-alanyl-D-alanine + UDP  (cytoplasm)
   Genes: WP_000666637.1 or DV51_RS08330
   MetaNetX MNXR55984

33. glutamine synthetase (uaaGgla), EC 6.3.1.2
   ATP + Ammonium + Undecaprenyl-diphospho-N-acetylmuramoyl-(N-acetylglucosamine)-L-alanyl-gamma-D-glutamyl-L-lysyl-D-alanyl-D-alanine -> ADP + proton + hydrogenphosphate + Undecaprenyl-diphospho-N-acetylmuramoyl-(N-acetylglucosamine)-L-alanyl-D-isoglutaminyl-L-lysyl-D-alanyl-D-alanine  (cytoplasm)
   Genes: DV51_RS05075
   MetaNetX MNXR83020

34. Undecaprenyl diphosphate synthase, EC 2.5.1.31
   Farnesyl diphosphate + 8 Isopentenyl diphosphate -> 8 Diphosphate + Undecaprenyl diphosphate  (cytoplasm)
   Genes: DV51_RS08680
   MetaNetX MNXR55990

35. URFGTT, EC 2.1.1.-
   2-Octaprenyl-6-methoxy-1,4-benzoquinone + S-Adenosyl-L-methionine -> 2-Octaprenyl-3-methyl-6-methoxy-1,4-benzoquinone + S-Adenosyl-L-homocysteine + proton  (cytoplasm)
   Genes: 992052.3.1565_13.peg
   MetaNetX MNXR56039

Subsystem: Cell wall biosynthesis